One subsystem of Arnold2014_fum2_Cntl_Loopless (HAHerrmann/FluxSamplingCol0Fum2), a genome-scale metabolic model of Arabidopsis thaliana: 13 reactions and 7 genes.

1. Glu kinase, EC 2.7.2.11
   Glutamate + ATP -> ADP + Glutamate 5-phosphate  (cytosol)
   Genes: P5CS1 or P5CS2 Closed in the default model.

2. GluSeA dehydrogenase, EC 1.2.1.41
   Glutamate 5-phosphate + NADPH -> Glutamate 5-semialdehyde + Orthophosphate + NADP+  (cytosol)
   Genes: P5CS2 or P5CS1 Closed in the default model.

3. spontaneous
   Glutamate 5-semialdehyde -> H+, proton + H2O, water + 1-Pyrroline-5-carboxylate  (cytosol) Closed in the default model.

4. P5C reductase, EC 1.5.1.2
   NADH + 1-Pyrroline-5-carboxylate + H+, proton -> NAD+ + Proline  (cytosol)
   Genes: P5CR

5. Glu kinase, EC 2.7.2.11
   Glutamate + ATP -> ADP + Glutamate 5-phosphate  (chloroplast)
   Genes: P5CS1 or P5CS2

6. GluSeA dehydrogenase, EC 1.2.1.41
   NADPH + H+, proton + Glutamate 5-phosphate -> NADP+ + Glutamate 5-semialdehyde + Orthophosphate  (chloroplast)
   Genes: P5CS2 or P5CS1

7. spontaneous
   Glutamate 5-semialdehyde -> H2O, water + 1-Pyrroline-5-carboxylate + H+, proton  (chloroplast)

8. Arginase_m, EC 3.5.3.1
   H+, proton + Arginine + H2O, water -> Urea + Ornithine  (mitochondrion)
   Genes: ARGAH1 or ARGAH2

9. Orn aminotransferase, EC 2.6.1.13
   alpha-Ketoglutarate, 2-Oxoglutarate + Ornithine <-> Glutamate + Glutamate 5-semialdehyde  (mitochondrion)
   Genes: DELTA-OAT

10. spontaneous
   Glutamate 5-semialdehyde -> H2O, water + H+, proton + 1-Pyrroline-5-carboxylate  (mitochondrion)

11. Urease_m, EC 3.5.1.5
   H2O, water + H+, proton + Urea -> 2 Ammonia + CO2, carbon dioxide  (mitochondrion)
   Genes: URE

12. GluSeA dehydrogenase, EC 1.2.1.41
   Glutamate 5-phosphate + NADPH + H+, proton -> Glutamate 5-semialdehyde + Orthophosphate + NADP+  (mitochondrion)
   Genes: P5CS2 or P5CS1 Closed in the default model.

13. Glu kinase, EC 2.7.2.11
   ATP + Glutamate -> ADP + Glutamate 5-phosphate  (mitochondrion)
   Genes: P5CS1 or P5CS2 Closed in the default model.

Genes: ARGAH1, ARGAH2, URE, DELTA-OAT, P5CS1, P5CS2, P5CR

Subsystem: proline synthesis